One subsystem of AGORA2 Streptococcus mutans 11A1, a genome-scale metabolic model of Streptococcus mutans 11A1, version 2.01: 11 reactions and 11 genes.

- N6-(1,2-Dicarboxyethyl)-AMP <-> AMP + Fumarate in the cytosol. adenylsuccinate lyase (EC 4.3.2.2), encoded by (WP_002274407.1 or SMU3_RS03595) or (SMU3_RS03595 or WP_002274407.1).
- (S)-2-[5-Amino-1-(5-phospho-D-ribosyl)imidazole-4-carboxamido]succinate <-> 5-Amino-1-(5-Phospho-D-ribosyl)imidazole-4-carboxamide + Fumarate in the cytosol. adenylosuccinate lyase (EC 4.3.2.2), encoded by (SMU3_RS03595 or WP_002274407.1) or (WP_002274407.1 or SMU3_RS03595).
- 10-Formyltetrahydrofolate + 5-Amino-1-(5-Phospho-D-ribosyl)imidazole-4-carboxamide <-> 5-Formamido-1-(5-phospho-D-ribosyl)imidazole-4-carboxamide + 5,6,7,8-Tetrahydrofolate in the cytosol. Phosphoribosylaminoimidazolecarboxamide Formyltransferase (EC 2.1.2.3), encoded by 857155.3.1373_12.peg.
- Water + IMP <-> 5-Formamido-1-(5-phospho-D-ribosyl)imidazole-4-carboxamide in the cytosol. IMP Cyclohydrolase (EC 2.1.2.3, 3.5.4.10), encoded by 857155.3.1373_12.peg.
- L-glutamine + Water + 5-Phospho-alpha-D-ribose 1-diphosphate -> L-glutamate + Diphosphate + 5-Phospho-beta-D-ribosylamine in the cytosol. Glutamine Phosphoribosyldiphosphate Amidotransferase (EC 2.4.2.14), encoded by 857155.3.1377.peg.
- ATP + Glycine + 5-Phospho-beta-D-ribosylamine -> ADP + N1-(5-Phospho-D-ribosyl)glycinamide + proton + hydrogenphosphate in the cytosol. phosphoribosylglycinamide synthetase (EC 6.3.4.13), encoded by 857155.3.1175.peg.
- 10-Formyltetrahydrofolate + N1-(5-Phospho-D-ribosyl)glycinamide -> N2-Formyl-N1-(5-phospho-D-ribosyl)glycinamide + proton + 5,6,7,8-Tetrahydrofolate in the cytosol. phosphoribosylglycinamide formyltransferase, irreversible (EC 2.1.2.2), encoded by 857155.3.1375_3.peg.
- ATP + N2-Formyl-N1-(5-phospho-D-ribosyl)glycinamide + L-glutamine + Water -> ADP + 2-(Formamido)-N1-(5-phospho-D-ribosyl)acetamidine + L-glutamate + proton + hydrogenphosphate in the cytosol. Phosphoribosylformylglycinamidine Synthase (EC 6.3.5.3), encoded by 857155.3.1379_5_6.peg or 857155.3.1379_5_6.peg.
- ATP + 2-(Formamido)-N1-(5-phospho-D-ribosyl)acetamidine -> ADP + 5-amino-1-(5-phospho-D-ribosyl)imidazole + 2 proton + hydrogenphosphate in the cytosol. phosphoribosylaminoimidazole synthase (EC 6.3.3.1), encoded by 857155.3.1376_8.peg.
- 5-amino-1-(5-phospho-D-ribosyl)imidazole + ATP + Bicarbonate -> 5-amino-1-(5-phospho-D-ribosyl)imidazole-4-carboxylate + ADP + proton + hydrogenphosphate in the cytosol. Phosphoribosylaminoimidazole carboxylase (EC 4.1.1.21), encoded by 857155.3.1172_9.peg or 857155.3.1173_22.peg.
- 5-amino-1-(5-phospho-D-ribosyl)imidazole-4-carboxylate + L-aspartate + ATP -> (S)-2-[5-Amino-1-(5-phospho-D-ribosyl)imidazole-4-carboxamido]succinate + ADP + proton + hydrogenphosphate in the cytosol. phosphoribosylaminoimidazolesuccinocarboxamide synthase (EC 6.3.2.6), encoded by 857155.3.1380_10.peg.

Subsystem: Purine synthesis